Biosynthesis of secondary metabolites - Methylobacter sp. S3L5C (part 1 of 2)
KEGG pathway mesl01110
Organism: Methylobacter sp. S3L5C (Prokaryotes > Bacteria > other Gammaproteobacteria > Methylobacter)
Genes are placed on KEGG's reference pathway by orthology. The organism may not use every step.
Class: Pathway map

## Heme biosynthesis, plants and bacteria, glutamate => heme (module M00121, complete in this genome)
1. L-Glutamate <=> L-Glutamyl-tRNA(Glu). tRNA(Glu) + L-Glutamate + ATP <=> L-Glutamyl-tRNA(Glu) + Diphosphate + AMP (R05578, EC 6.1.1.17). Catalysed by glutamyl-tRNA synthetase: gltX (KKZ03_18115).
2. L-Glutamyl-tRNA(Glu) <=> (S)-4-Amino-5-oxopentanoate. L-Glutamyl-tRNA(Glu) + NADPH + H+ <=> (S)-4-Amino-5-oxopentanoate + tRNA(Glu) + NADP+ (R04109, EC 1.2.1.70). Catalysed by glutamyl-tRNA reductase: hemA (KKZ03_03240).
3. (S)-4-Amino-5-oxopentanoate <=> 5-Aminolevulinate. 5-Aminolevulinate <=> (S)-4-Amino-5-oxopentanoate (R02272, EC 5.4.3.8). Catalysed by glutamate-1-semialdehyde 2,1-aminomutase: hemL (KKZ03_06150).
4. 5-Aminolevulinate <=> Porphobilinogen. 2 5-Aminolevulinate <=> Porphobilinogen + 2 H2O (R00036, EC 4.2.1.24). Catalysed by porphobilinogen synthase: hemB (KKZ03_06830).
5. Porphobilinogen <=> Hydroxymethylbilane. 4 Porphobilinogen + H2O <=> Hydroxymethylbilane + 4 Ammonia (R00084, EC 2.5.1.61). Catalysed by hydroxymethylbilane synthase: hemC (KKZ03_08615).
6. Hydroxymethylbilane <=> Uroporphyrinogen III. Hydroxymethylbilane <=> Uroporphyrinogen III + H2O (R03165, EC 4.2.1.75). Catalysed by uroporphyrinogen III methyltransferase / synthase: KKZ03_08625.
7. Uroporphyrinogen III <=> Coproporphyrinogen III. Uroporphyrinogen III <=> Coproporphyrinogen III + 4 CO2 (R03197, EC 4.1.1.37). Catalysed by uroporphyrinogen decarboxylase: hemE (KKZ03_14925).
8. Coproporphyrinogen III <=> Protoporphyrinogen IX. Coproporphyrinogen III + Oxygen <=> Protoporphyrinogen IX + 2 CO2 + 2 H2O (R03220, EC 1.3.3.3). Catalysed by coproporphyrinogen III oxidase: hemF (KKZ03_10535). Alternatively: Coproporphyrinogen III + 2 S-Adenosyl-L-methionine <=> Protoporphyrinogen IX + 2 CO2 + 2 L-Methionine + 2 5'-Deoxyadenosine (R06895, EC 1.3.98.3). Catalysed by oxygen-independent coproporphyrinogen III oxidase: hemN (KKZ03_12855).
9. Protoporphyrinogen IX => Protoporphyrin. Protoporphyrinogen IX + 3 Quinone <=> Protoporphyrin + 3 Hydroquinone (R09489, EC 1.3.5.3). Catalysed by menaquinone-dependent protoporphyrinogen oxidase: hemG (KKZ03_16075). Alternatively: Protoporphyrinogen IX + 3 Acceptor <=> Protoporphyrin + 3 Reduced acceptor (R12605, EC 1.3.99.-). Catalysed by protoporphyrinogen IX oxidase: hemJ (KKZ03_08675).
10. Protoporphyrin <=> Heme. Protoporphyrin + Fe2+ <=> Heme + 2 H+ (R00310, EC 4.98.1.1). Catalysed by protoporphyrin/coproporphyrin ferrochelatase: hemH (KKZ03_19240).

## Valine/isoleucine biosynthesis, pyruvate => valine / 2-oxobutanoate => isoleucine (module M00019, complete in this genome)
1. Pyruvate <=> (S)-2-Acetolactate. (S)-2-Acetolactate + CO2 <=> 2 Pyruvate (R00226, EC 2.2.1.6). Catalysed by acetolactate synthase I/II/III large subunit: KKZ03_03260; acetolactate synthase I/III small subunit: ilvN (KKZ03_03265).
2. (S)-2-Acetolactate <=> 3-Hydroxy-3-methyl-2-oxobutanoic acid (R05071, EC 1.1.1.86). Catalysed by ketol-acid reductoisomerase: ilvC (KKZ03_03270).
3. 3-Hydroxy-3-methyl-2-oxobutanoic acid <=> (R)-2,3-Dihydroxy-3-methylbutanoate. (R)-2,3-Dihydroxy-3-methylbutanoate + NADP+ <=> 3-Hydroxy-3-methyl-2-oxobutanoic acid + NADPH + H+ (R04440, EC 1.1.1.86). Catalysed by ketol-acid reductoisomerase: ilvC.
  Alternative to steps 2-3: (S)-2-Acetolactate => (R)-2,3-Dihydroxy-3-methylbutanoate. (R)-2,3-Dihydroxy-3-methylbutanoate + NADP+ <=> (S)-2-Acetolactate + NADPH + H+ (R04439, EC 1.1.1.86). Catalysed by ketol-acid reductoisomerase: ilvC.
4. (R)-2,3-Dihydroxy-3-methylbutanoate <=> 3-Methyl-2-oxobutanoic acid. (R)-2,3-Dihydroxy-3-methylbutanoate <=> 3-Methyl-2-oxobutanoic acid + H2O (R04441, EC 4.2.1.9). Catalysed by dihydroxy-acid dehydratase: ilvD (KKZ03_12100), ilvD (KKZ03_21400).
5. 3-Methyl-2-oxobutanoic acid <=> L-Valine. L-Valine + 2-Oxoglutarate <=> 3-Methyl-2-oxobutanoic acid + L-Glutamate (R01214, EC 2.6.1.42). Catalysed by branched-chain amino acid aminotransferase: KKZ03_03675.
6. New starting compound: 2-Oxobutanoate <=> (S)-2-Aceto-2-hydroxybutanoate. Pyruvate + 2-Oxobutanoate <=> (S)-2-Aceto-2-hydroxybutanoate + CO2 (R08648, EC 2.2.1.6). Catalysed by acetolactate synthase I/II/III large subunit: KKZ03_03260; acetolactate synthase I/III small subunit: ilvN.
7. (S)-2-Aceto-2-hydroxybutanoate <=> (R)-3-Hydroxy-3-methyl-2-oxopentanoate (R05069, EC 1.1.1.86). Catalysed by ketol-acid reductoisomerase: ilvC.
8. (R)-3-Hydroxy-3-methyl-2-oxopentanoate <=> (R)-2,3-Dihydroxy-3-methylpentanoate. (R)-2,3-Dihydroxy-3-methylpentanoate + NADP+ <=> (R)-3-Hydroxy-3-methyl-2-oxopentanoate + NADPH + H+ (R05068, EC 1.1.1.86). Catalysed by ketol-acid reductoisomerase: ilvC.
9. (R)-2,3-Dihydroxy-3-methylpentanoate <=> (S)-3-Methyl-2-oxopentanoic acid. (R)-2,3-Dihydroxy-3-methylpentanoate <=> (S)-3-Methyl-2-oxopentanoic acid + H2O (R05070, EC 4.2.1.9). Catalysed by dihydroxy-acid dehydratase: ilvD.
10. (S)-3-Methyl-2-oxopentanoic acid <=> L-Isoleucine. L-Isoleucine + 2-Oxoglutarate <=> (S)-3-Methyl-2-oxopentanoic acid + L-Glutamate (R02199, EC 2.6.1.42). Catalysed by branched-chain amino acid aminotransferase: KKZ03_03675.

## Histidine biosynthesis, PRPP => histidine (module M00026, complete in this genome)
1. 5-Phospho-alpha-D-ribose 1-diphosphate <=> 1-(5-Phospho-D-ribosyl)-ATP. 1-(5-Phospho-D-ribosyl)-ATP + Diphosphate <=> ATP + 5-Phospho-alpha-D-ribose 1-diphosphate (R01071, EC 2.4.2.17). Catalysed by ATP phosphoribosyltransferase: KKZ03_07875; ATP phosphoribosyltransferase regulatory subunit: KKZ03_11130.
2. 1-(5-Phospho-D-ribosyl)-ATP <=> Phosphoribosyl-AMP. 1-(5-Phospho-D-ribosyl)-ATP + H2O <=> Phosphoribosyl-AMP + Diphosphate (R04035, EC 3.6.1.31). Catalysed by phosphoribosyl-ATP pyrophosphohydrolase: KKZ03_06280.
3. Phosphoribosyl-AMP <=> 5-(5-Phospho-D-ribosylaminoformimino)-1-(5-phosphoribosyl)-imidazole-4-carboxamide. Phosphoribosyl-AMP + H2O <=> 5-(5-Phospho-D-ribosylaminoformimino)-1-(5-phosphoribosyl)-imidazole-4-carboxamide (R04037, EC 3.5.4.19). Catalysed by phosphoribosyl-AMP cyclohydrolase: hisI (KKZ03_06285).
4. 5-(5-Phospho-D-ribosylaminoformimino)-1-(5-phosphoribosyl)-imidazole-4-carboxamide <=> N-(5'-Phospho-D-1'-ribulosylformimino)-5-amino-1-(5''-phospho-D-ribosyl)-4-imidazolecarboxamide (R04640, EC 5.3.1.16). Catalysed by phosphoribosylformimino-5-aminoimidazole carboxamide ribotide isomerase: hisA (KKZ03_06295), KKZ03_09105.
5. N-(5'-Phospho-D-1'-ribulosylformimino)-5-amino-1-(5''-phospho-D-ribosyl)-4-imidazolecarboxamide <=> D-erythro-1-(Imidazol-4-yl)glycerol 3-phosphate. N-(5'-Phospho-D-1'-ribulosylformimino)-5-amino-1-(5''-phospho-D-ribosyl)-4-imidazolecarboxamide + L-Glutamine <=> D-erythro-1-(Imidazol-4-yl)glycerol 3-phosphate + 1-(5'-Phosphoribosyl)-5-amino-4-imidazolecarboxamide + L-Glutamate (R04558, EC 4.3.2.10). Catalysed by imidazole glycerol-phosphate synthase subunit HisF: hisF (KKZ03_06290); imidazole glycerol-phosphate synthase subunit HisH: hisH (KKZ03_06300).
6. D-erythro-1-(Imidazol-4-yl)glycerol 3-phosphate <=> 3-(Imidazol-4-yl)-2-oxopropyl phosphate. D-erythro-1-(Imidazol-4-yl)glycerol 3-phosphate <=> 3-(Imidazol-4-yl)-2-oxopropyl phosphate + H2O (R03457, EC 4.2.1.19). Catalysed by imidazoleglycerol-phosphate dehydratase: hisB (KKZ03_06305).
7. 3-(Imidazol-4-yl)-2-oxopropyl phosphate <=> L-Histidinol phosphate. L-Histidinol phosphate + 2-Oxoglutarate <=> 3-(Imidazol-4-yl)-2-oxopropyl phosphate + L-Glutamate (R03243, EC 2.6.1.9). Catalysed by histidinol-phosphate aminotransferase: KKZ03_07885, KKZ03_11165.
8. L-Histidinol phosphate <=> L-Histidinol. Reaction R03013. No gene is listed for this step.
9. L-Histidinol <=> L-Histidinal. L-Histidinol + NAD+ <=> L-Histidinal + NADH + H+ (R03012, EC 1.1.1.23). Catalysed by histidinol dehydrogenase: hisD (KKZ03_07880).
10. L-Histidinal <=> L-Histidine. L-Histidinal + H2O + NAD+ <=> L-Histidine + NADH + H+ (R01163, EC 1.1.1.23). Catalysed by histidinol dehydrogenase: hisD.

## Siroheme biosynthesis, glutamyl-tRNA => siroheme (module M00846, complete in this genome)
1. L-Glutamyl-tRNA(Glu) <=> (S)-4-Amino-5-oxopentanoate. Reaction R04109 (hemA), as in step 2 of module M00121.
2. (S)-4-Amino-5-oxopentanoate <=> 5-Aminolevulinate. Reaction R02272 (hemL), as in step 3 of module M00121.
3. 5-Aminolevulinate <=> Porphobilinogen. Reaction R00036 (hemB), as in step 4 of module M00121.
4. Porphobilinogen <=> Hydroxymethylbilane. Reaction R00084 (hemC), as in step 5 of module M00121.
5. Hydroxymethylbilane <=> Uroporphyrinogen III. Reaction R03165 (KKZ03_08625), as in step 6 of module M00121.
6. Uroporphyrinogen III <=> Precorrin 2. 2 S-Adenosyl-L-methionine + Uroporphyrinogen III <=> 2 S-Adenosyl-L-homocysteine + Precorrin 2 (R03194, EC 2.1.1.107). Catalysed by uroporphyrin-III C-methyltransferase / precorrin-2 dehydrogenase / sirohydrochlorin ferrochelatase: cysG (KKZ03_10430); uroporphyrinogen III methyltransferase / synthase: KKZ03_08625.
7. Precorrin 2 <=> Sirohydrochlorin. Precorrin 2 + NAD+ <=> Sirohydrochlorin + NADH + H+ (R03947, EC 1.3.1.76). Catalysed by uroporphyrin-III C-methyltransferase / precorrin-2 dehydrogenase / sirohydrochlorin ferrochelatase: cysG.
8. Sirohydrochlorin <=> Siroheme. Siroheme + 2 H+ <=> Fe2+ + Sirohydrochlorin (R02864, EC 4.99.1.4). Catalysed by uroporphyrin-III C-methyltransferase / precorrin-2 dehydrogenase / sirohydrochlorin ferrochelatase: cysG.

## Shikimate pathway, phosphoenolpyruvate + erythrose-4P => chorismate (module M00022, complete in this genome)
1. Phosphoenolpyruvate + D-Erythrose 4-phosphate <=> 2-Dehydro-3-deoxy-D-arabino-heptonate 7-phosphate. Phosphoenolpyruvate + D-Erythrose 4-phosphate + H2O <=> 2-Dehydro-3-deoxy-D-arabino-heptonate 7-phosphate + Orthophosphate (R01826, EC 2.5.1.54). Catalysed by 3-deoxy-7-phosphoheptulonate synthase: aroG (KKZ03_03980).
2. 2-Dehydro-3-deoxy-D-arabino-heptonate 7-phosphate <=> 3-Dehydroquinate. 2-Dehydro-3-deoxy-D-arabino-heptonate 7-phosphate <=> 3-Dehydroquinate + Orthophosphate (R03083, EC 4.2.3.4). Catalysed by 3-dehydroquinate synthase: aroB (KKZ03_14915).
3. 3-Dehydroquinate <=> 3-Dehydroshikimate. 3-Dehydroquinate <=> 3-Dehydroshikimate + H2O (R03084, EC 4.2.1.10). Catalysed by 3-dehydroquinate dehydratase II: aroQ (KKZ03_01660).
4. 3-Dehydroshikimate <=> Shikimate. Shikimate + NADP+ <=> 3-Dehydroshikimate + NADPH + H+ (R02413, EC 1.1.1.25). Catalysed by shikimate dehydrogenase: aroE (KKZ03_06840).
5. Shikimate <=> Shikimate 3-phosphate. ATP + Shikimate <=> ADP + Shikimate 3-phosphate (R02412, EC 2.7.1.71). Catalysed by shikimate kinase: aroK (KKZ03_14910).
6. Shikimate 3-phosphate <=> 5-O-(1-Carboxyvinyl)-3-phosphoshikimate. Phosphoenolpyruvate + Shikimate 3-phosphate <=> Orthophosphate + 5-O-(1-Carboxyvinyl)-3-phosphoshikimate (R03460, EC 2.5.1.19). Catalysed by cyclohexadieny/prephenate dehydrogenase / 3-phosphoshikimate 1-carboxyvinyltransferase: KKZ03_11170.
7. 5-O-(1-Carboxyvinyl)-3-phosphoshikimate <=> Chorismate. 5-O-(1-Carboxyvinyl)-3-phosphoshikimate <=> Chorismate + Orthophosphate (R01714, EC 4.2.3.5). Catalysed by chorismate synthase: aroC (KKZ03_17385).

## Tryptophan biosynthesis, chorismate => tryptophan (module M00023, complete in this genome)
1. Chorismate <=> Anthranilate. Chorismate + Ammonia <=> Anthranilate + Pyruvate + H2O (R00985, EC 4.1.3.27). Catalysed by anthranilate synthase component I: KKZ03_05535; anthranilate synthase component II: KKZ03_05540. Alternatively: Chorismate + L-Glutamine <=> Anthranilate + Pyruvate + L-Glutamate (R00986, EC 4.1.3.27). Catalysed by anthranilate synthase component I: KKZ03_05535; anthranilate synthase component II: KKZ03_05540.
2. Anthranilate <=> N-(5-Phospho-D-ribosyl)anthranilate. N-(5-Phospho-D-ribosyl)anthranilate + Diphosphate <=> Anthranilate + 5-Phospho-alpha-D-ribose 1-diphosphate (R01073, EC 2.4.2.18). Catalysed by anthranilate phosphoribosyltransferase: trpD (KKZ03_05550).
3. N-(5-Phospho-D-ribosyl)anthranilate <=> 1-(2-Carboxyphenylamino)-1-deoxy-D-ribulose 5-phosphate (R03509, EC 5.3.1.24). Catalysed by phosphoribosylanthranilate isomerase: KKZ03_00315.
4. 1-(2-Carboxyphenylamino)-1-deoxy-D-ribulose 5-phosphate <=> Indoleglycerol phosphate. 1-(2-Carboxyphenylamino)-1-deoxy-D-ribulose 5-phosphate <=> Indoleglycerol phosphate + CO2 + H2O (R03508, EC 4.1.1.48). Catalysed by indole-3-glycerol phosphate synthase: trpC (KKZ03_05555).
5. Indoleglycerol phosphate <=> L-Tryptophan. L-Serine + Indoleglycerol phosphate <=> L-Tryptophan + D-Glyceraldehyde 3-phosphate + H2O (R02722, EC 4.2.1.20). Catalysed by tryptophan synthase alpha chain: trpA (KKZ03_00325); tryptophan synthase beta chain: trpB (KKZ03_00320).

## Threonine biosynthesis, aspartate => homoserine => threonine (module M00018, complete in this genome)
1. L-Aspartate <=> 4-Phospho-L-aspartate. ATP + L-Aspartate <=> ADP + 4-Phospho-L-aspartate (R00480, EC 2.7.2.4). Catalysed by aspartate kinase: KKZ03_19780.
2. 4-Phospho-L-aspartate <=> L-Aspartate 4-semialdehyde. L-Aspartate 4-semialdehyde + Orthophosphate + NADP+ <=> 4-Phospho-L-aspartate + NADPH + H+ (R02291, EC 1.2.1.11). Catalysed by aspartate-semialdehyde dehydrogenase: KKZ03_14790.
3. L-Aspartate 4-semialdehyde <=> L-Homoserine. L-Homoserine + NAD+ <=> L-Aspartate 4-semialdehyde + NADH + H+ (R01773, EC 1.1.1.3). Catalysed by homoserine dehydrogenase: KKZ03_17345. Alternatively: L-Homoserine + NADP+ <=> L-Aspartate 4-semialdehyde + NADPH + H+ (R01775, EC 1.1.1.3). Catalysed by homoserine dehydrogenase: KKZ03_17345.
4. L-Homoserine <=> O-Phospho-L-homoserine. ATP + L-Homoserine <=> ADP + O-Phospho-L-homoserine (R01771, EC 2.7.1.39). Catalysed by phosphoserine / homoserine phosphotransferase: thrH (KKZ03_11610); homoserine kinase type II: KKZ03_04840.
5. O-Phospho-L-homoserine <=> L-Threonine. O-Phospho-L-homoserine + H2O <=> L-Threonine + Orthophosphate (R01466, EC 4.2.3.1). Catalysed by threonine synthase: KKZ03_17340.

## Trehalose biosynthesis, D-glucose-1P => trehalose (module M00565, complete in this genome)
1. D-Glucose 1-phosphate <=> ADP-glucose. ATP + D-Glucose 1-phosphate <=> Diphosphate + ADP-glucose (R00948, EC 2.7.7.27). Catalysed by glucose-1-phosphate adenylyltransferase: glgC (KKZ03_13190), glgC (KKZ03_17070).
2. ADP-glucose <=> Amylose. ADP-glucose + Amylose <=> ADP + Amylose (R02421, EC 2.4.1.21). Catalysed by starch synthase: glgA (KKZ03_07600), glgA (KKZ03_17060).
3. Amylose <=> Starch (R02110, EC 2.4.1.18). Catalysed by 1,4-alpha-glucan branching enzyme: glgB (KKZ03_17065); 1,4-alpha-glucan branching enzyme: KKZ03_07175.
4. Starch <=> Maltodextrin. Starch + n H2O <=> (n+1) Maltodextrin (R11261, EC 3.2.1.68). Catalysed by isoamylase: glgX (KKZ03_08450), glgX (KKZ03_19825).
5. Maltodextrin <=> 1-alpha-D-[(1->4)-alpha-D-Glucosyl](n-1)-alpha-D-glucopyranoside (R01824, EC 5.4.99.15). Catalysed by (1->4)-alpha-D-glucan 1-alpha-D-glucosylmutase: treY (KKZ03_19815).
6. 1-alpha-D-[(1->4)-alpha-D-Glucosyl](n-1)-alpha-D-glucopyranoside <=> alpha,alpha-Trehalose. 1-alpha-D-[(1->4)-alpha-D-Glucosyl](n-1)-alpha-D-glucopyranoside + H2O <=> alpha,alpha-Trehalose + Maltodextrin (R11256, EC 3.2.1.141). Catalysed by maltooligosyltrehalose trehalohydrolase: treZ (KKZ03_19820).

## Pantothenate biosynthesis, valine/L-aspartate => pantothenate (module M00119, complete in this genome)
1. L-Valine <=> 3-Methyl-2-oxobutanoic acid. Reaction R01214 (KKZ03_03675), as in step 5 of module M00019.
2. 3-Methyl-2-oxobutanoic acid <=> 2-Dehydropantoate. 5,10-Methylenetetrahydrofolate + 3-Methyl-2-oxobutanoic acid + H2O <=> Tetrahydrofolate + 2-Dehydropantoate (R01226, EC 2.1.2.11). Catalysed by 3-methyl-2-oxobutanoate hydroxymethyltransferase: panB (KKZ03_02695).
3. 2-Dehydropantoate <=> (R)-Pantoate. (R)-Pantoate + NADP+ <=> 2-Dehydropantoate + NADPH + H+ (R02472, EC 1.1.1.169). Catalysed by 2-dehydropantoate 2-reductase: KKZ03_09185.
4. New starting compound: L-Aspartate <=> beta-Alanine. L-Aspartate <=> beta-Alanine + CO2 (R00489, EC 4.1.1.11). Catalysed by aspartate 1-decarboxylase: KKZ03_02685.
5. (R)-Pantoate + beta-Alanine <=> Pantothenate. ATP + (R)-Pantoate + beta-Alanine <=> AMP + Diphosphate + Pantothenate (R02473, EC 6.3.2.1). Catalysed by pantoate--beta-alanine ligase: panC (KKZ03_02690).

## Leucine biosynthesis, 2-oxoisovalerate => 2-oxoisocaproate (module M00432, complete in this genome)
1. 3-Methyl-2-oxobutanoic acid + Acetyl-CoA <=> alpha-Isopropylmalate. alpha-Isopropylmalate + CoA <=> Acetyl-CoA + 3-Methyl-2-oxobutanoic acid + H2O (R01213, EC 2.3.3.13). Catalysed by 2-isopropylmalate synthase: KKZ03_01250, KKZ03_12535.
2. alpha-Isopropylmalate <=> (2R,3S)-3-Isopropylmalate. alpha-Isopropylmalate <=> 2-Isopropylmaleate + H2O (R03968, EC 4.2.1.33). Catalysed by 3-isopropylmalate/(R)-2-methylmalate dehydratase large subunit: leuC (KKZ03_05680); 3-isopropylmalate/(R)-2-methylmalate dehydratase small subunit: leuD (KKZ03_05685). Then: (2R,3S)-3-Isopropylmalate <=> 2-Isopropylmaleate + H2O (R04001, EC 4.2.1.33). Catalysed by 3-isopropylmalate/(R)-2-methylmalate dehydratase large subunit: leuC; 3-isopropylmalate/(R)-2-methylmalate dehydratase small subunit: leuD.
3. (2R,3S)-3-Isopropylmalate => 4-Methyl-2-oxopentanoate. (2R,3S)-3-Isopropylmalate + NAD+ <=> (2S)-2-Isopropyl-3-oxosuccinate + NADH + H+ (R04426, EC 1.1.1.85). Catalysed by 3-isopropylmalate dehydrogenase: leuB (KKZ03_05485). Then: 4-Methyl-2-oxopentanoate + CO2 <=> (2S)-2-Isopropyl-3-oxosuccinate (R01652). Non-enzymatic.

## dTDP-L-Rha biosynthesis, Glc-1P => dTDP-L-Rha (module M00793, complete in this genome)
1. D-Glucose 1-phosphate <=> dTDP-glucose. dTTP + D-Glucose 1-phosphate <=> Diphosphate + dTDP-glucose (R02328, EC 2.7.7.24). Catalysed by glucose-1-phosphate thymidylyltransferase: rfbA (KKZ03_07845), rfbA (KKZ03_19090).
2. dTDP-glucose <=> dTDP-4-oxo-6-deoxy-D-glucose. dTDP-glucose <=> dTDP-4-oxo-6-deoxy-D-glucose + H2O (R06513, EC 4.2.1.46). Catalysed by dTDP-glucose 4,6-dehydratase: rfbB (KKZ03_07830), rfbB (KKZ03_19105).
3. dTDP-4-oxo-6-deoxy-D-glucose <=> dTDP-4-dehydro-beta-L-rhamnose (R06514, EC 5.1.3.13). Catalysed by dTDP-4-dehydrorhamnose 3,5-epimerase: rfbC (KKZ03_07840), rfbC (KKZ03_19095).
4. dTDP-4-dehydro-beta-L-rhamnose <=> dTDP-L-rhamnose. dTDP-L-rhamnose + NADP+ <=> dTDP-4-dehydro-beta-L-rhamnose + NADPH + H+ (R02777, EC 1.1.1.133). Catalysed by dTDP-4-dehydrorhamnose reductase: rfbD (KKZ03_07835), rfbD (KKZ03_19100).

## Cysteine biosynthesis, serine => cysteine (module M00021, complete in this genome)
1. L-Serine <=> O-Acetyl-L-serine. L-Serine + Acetyl-CoA <=> O-Acetyl-L-serine + CoA (R00586, EC 2.3.1.30). Catalysed by serine O-acetyltransferase: KKZ03_02095, KKZ03_07570, cysE (KKZ03_16605).
2. O-Acetyl-L-serine + Hydrogen sulfide <=> L-Cysteine. O-Acetyl-L-serine + Hydrogen sulfide <=> L-Cysteine + Acetate (R00897, EC 2.5.1.47). Catalysed by cysteine synthase: cysK (KKZ03_07565).

## Riboflavin biosynthesis, plants and bacteria, GTP => riboflavin/FMN/FAD (module M00125, partly present)
1. GTP <=> 2,5-Diamino-6-(5-phospho-D-ribosylamino)pyrimidin-4(3H)-one. GTP + 4 H2O <=> Formate + 2,5-Diamino-6-(5-phospho-D-ribosylamino)pyrimidin-4(3H)-one + 2 Orthophosphate (R00425, EC 3.5.4.25). Catalysed by GTP cyclohydrolase II: ribA (KKZ03_03860), ribA (KKZ03_18335); 3,4-dihydroxy 2-butanone 4-phosphate synthase / GTP cyclohydrolase II: ribB (KKZ03_15055).
2. 2,5-Diamino-6-(5-phospho-D-ribosylamino)pyrimidin-4(3H)-one <=> 5-Amino-6-(5'-phosphoribosylamino)uracil. 2,5-Diamino-6-(5-phospho-D-ribosylamino)pyrimidin-4(3H)-one + H2O <=> 5-Amino-6-(5'-phosphoribosylamino)uracil + Ammonia (R03459, EC 3.5.4.26). Catalysed by diaminohydroxyphosphoribosylaminopyrimidine deaminase / 5-amino-6-(5-phosphoribosylamino)uracil reductase: ribD (KKZ03_15065).
3. 5-Amino-6-(5'-phosphoribosylamino)uracil <=> 5-Amino-6-(5'-phospho-D-ribitylamino)uracil. 5-Amino-6-(5'-phospho-D-ribitylamino)uracil + NADP+ <=> 5-Amino-6-(5'-phosphoribosylamino)uracil + NADPH + H+ (R03458, EC 1.1.1.193). Catalysed by diaminohydroxyphosphoribosylaminopyrimidine deaminase / 5-amino-6-(5-phosphoribosylamino)uracil reductase: ribD.
4. 5-Amino-6-(5'-phospho-D-ribitylamino)uracil <=> 5-Amino-6-(1-D-ribitylamino)uracil. Reaction R07280. No gene is listed for this step.
5. New starting compound: D-Ribulose 5-phosphate <=> L-3,4-Dihydroxybutan-2-one 4-phosphate. D-Ribulose 5-phosphate <=> L-3,4-Dihydroxybutan-2-one 4-phosphate + Formate (R07281, EC 4.1.99.12). Catalysed by 3,4-dihydroxy 2-butanone 4-phosphate synthase / GTP cyclohydrolase II: ribB.
6. 5-Amino-6-(1-D-ribitylamino)uracil + L-3,4-Dihydroxybutan-2-one 4-phosphate <=> 6,7-Dimethyl-8-(D-ribityl)lumazine. 5-Amino-6-(1-D-ribitylamino)uracil + L-3,4-Dihydroxybutan-2-one 4-phosphate <=> 6,7-Dimethyl-8-(D-ribityl)lumazine + 2 H2O + Orthophosphate (R04457, EC 2.5.1.78). Catalysed by 6,7-dimethyl-8-ribityllumazine synthase: ribE (KKZ03_15050).
7. 6,7-Dimethyl-8-(D-ribityl)lumazine <=> Riboflavin. 2 6,7-Dimethyl-8-(D-ribityl)lumazine <=> Riboflavin + 5-Amino-6-(1-D-ribitylamino)uracil (R00066, EC 2.5.1.9). Catalysed by riboflavin synthase: KKZ03_15060.
8. Riboflavin <=> FMN. ATP + Riboflavin <=> ADP + FMN (R00549, EC 2.7.1.26). Catalysed by riboflavin kinase / FMN adenylyltransferase: ribF (KKZ03_02260).
9. FMN <=> FAD. ATP + FMN <=> Diphosphate + FAD (R00161, EC 2.7.7.2). Catalysed by riboflavin kinase / FMN adenylyltransferase: ribF.

## Ubiquinone biosynthesis, prokaryotes, chorismate (+ polyprenyl-PP) => ubiquinol (module M00117, partly present)
1. Chorismate <=> 4-Hydroxybenzoate. 4-Hydroxybenzoate + Pyruvate <=> Chorismate (R01302, EC 4.1.3.40). Catalysed by chorismate lyase: KKZ03_17120.
2. 4-Hydroxybenzoate + all-trans-Polyprenyl diphosphate <=> 4-Hydroxy-3-polyprenylbenzoate. all-trans-Polyprenyl diphosphate + 4-Hydroxybenzoate <=> 4-Hydroxy-3-polyprenylbenzoate + Diphosphate (R05000, EC 2.5.1.39). Catalysed by 4-hydroxybenzoate polyprenyltransferase: ubiA (KKZ03_09210).
3. 4-Hydroxy-3-polyprenylbenzoate <=> 2-Polyprenylphenol. 2-Polyprenylphenol + CO2 <=> 4-Hydroxy-3-polyprenylbenzoate (R04985, EC 4.1.1.98). Catalysed by 4-hydroxy-3-polyprenylbenzoate decarboxylase: ubiD (KKZ03_02725); flavin prenyltransferase: KKZ03_02620.
4. 2-Polyprenylphenol <=> 2-Polyprenyl-6-hydroxyphenol. Reaction R08768. No gene is listed for this step.
5. 2-Polyprenyl-6-hydroxyphenol <=> 2-Polyprenyl-6-methoxyphenol. 2-Polyprenyl-6-hydroxyphenol + S-Adenosyl-L-methionine <=> 2-Polyprenyl-6-methoxyphenol + S-Adenosyl-L-homocysteine (R08769, EC 2.1.1.222). Catalysed by 2-polyprenyl-6-hydroxyphenyl methylase / 3-demethylubiquinone-9 3-methyltransferase: ubiG (KKZ03_18545).
6. 2-Polyprenyl-6-methoxyphenol <=> 2-Methoxy-6-all-trans-polyprenyl-1,4-benzoquinol. 2-Polyprenyl-6-methoxyphenol + Oxygen <=> 2-Methoxy-6-all-trans-polyprenyl-1,4-benzoquinol + H2O (R12658, EC 1.14.13.-). Catalysed by 2-octaprenyl-6-methoxyphenol hydroxylase: ubiH (KKZ03_06810).
7. 2-Methoxy-6-all-trans-polyprenyl-1,4-benzoquinol <=> 5-Methoxy-2-methyl-3-(all-trans-polyprenyl)benzene-1,4-diol. S-Adenosyl-L-methionine + 2-Methoxy-6-all-trans-polyprenyl-1,4-benzoquinol <=> S-Adenosyl-L-homocysteine + 5-Methoxy-2-methyl-3-(all-trans-polyprenyl)benzene-1,4-diol (R09737, EC 2.1.1.201). Catalysed by demethylmenaquinone methyltransferase / 2-methoxy-6-polyprenyl-1,4-benzoquinol methylase: ubiE (KKZ03_20440).
8. 5-Methoxy-2-methyl-3-(all-trans-polyprenyl)benzene-1,4-diol <=> 3-Demethylubiquinol. 5-Methoxy-2-methyl-3-(all-trans-polyprenyl)benzene-1,4-diol + Reduced acceptor + Oxygen <=> 3-Demethylubiquinol + Acceptor + H2O (R12067, EC 1.14.99.60). Catalysed by 3-demethoxyubiquinol 3-hydroxylase: KKZ03_02160, KKZ03_03290.
9. 3-Demethylubiquinol <=> Ubiquinol. S-Adenosyl-L-methionine + 3-Demethylubiquinol <=> S-Adenosyl-L-homocysteine + Ubiquinol (R12657, EC 2.1.1.64). Catalysed by 2-polyprenyl-6-hydroxyphenyl methylase / 3-demethylubiquinone-9 3-methyltransferase: ubiG.

## C5 isoprenoid biosynthesis, non-mevalonate pathway (module M00096, partly present)
1. D-Glyceraldehyde 3-phosphate + Pyruvate <=> 1-Deoxy-D-xylulose 5-phosphate. Pyruvate + D-Glyceraldehyde 3-phosphate <=> 1-Deoxy-D-xylulose 5-phosphate + CO2 (R05636, EC 2.2.1.7). Catalysed by 1-deoxy-D-xylulose-5-phosphate synthase: dxs (KKZ03_12930), dxs (KKZ03_12985).
2. 1-Deoxy-D-xylulose 5-phosphate <=> 2-C-Methyl-D-erythritol 4-phosphate. 2-C-Methyl-D-erythritol 4-phosphate + NADP+ <=> 1-Deoxy-D-xylulose 5-phosphate + NADPH + H+ (R05688, EC 1.1.1.267). Catalysed by 1-deoxy-D-xylulose-5-phosphate reductoisomerase: ispC (KKZ03_00450).
3. 2-C-Methyl-D-erythritol 4-phosphate <=> 4-(Cytidine 5'-diphospho)-2-C-methyl-D-erythritol. 2-C-Methyl-D-erythritol 4-phosphate + CTP <=> 4-(Cytidine 5'-diphospho)-2-C-methyl-D-erythritol + Diphosphate (R05633, EC 2.7.7.60). Catalysed by 2-C-methyl-D-erythritol 4-phosphate cytidylyltransferase: ispD (KKZ03_03540).
4. 4-(Cytidine 5'-diphospho)-2-C-methyl-D-erythritol <=> 2-Phospho-4-(cytidine 5'-diphospho)-2-C-methyl-D-erythritol. 4-(Cytidine 5'-diphospho)-2-C-methyl-D-erythritol + ATP <=> 2-Phospho-4-(cytidine 5'-diphospho)-2-C-methyl-D-erythritol + ADP (R05634, EC 2.7.1.148). Catalysed by 4-diphosphocytidyl-2-C-methyl-D-erythritol kinase: ispE (KKZ03_03225).
5. 2-Phospho-4-(cytidine 5'-diphospho)-2-C-methyl-D-erythritol <=> 2-C-Methyl-D-erythritol 2,4-cyclodiphosphate. 2-Phospho-4-(cytidine 5'-diphospho)-2-C-methyl-D-erythritol <=> 2-C-Methyl-D-erythritol 2,4-cyclodiphosphate + CMP (R05637, EC 4.6.1.12). Catalysed by 2-C-methyl-D-erythritol 2,4-cyclodiphosphate synthase: ispF (KKZ03_03535).
6. 2-C-Methyl-D-erythritol 2,4-cyclodiphosphate <=> 1-Hydroxy-2-methyl-2-butenyl 4-diphosphate. 2-C-Methyl-D-erythritol 2,4-cyclodiphosphate + 2 Reduced ferredoxin <=> 1-Hydroxy-2-methyl-2-butenyl 4-diphosphate + H2O + 2 Oxidized ferredoxin (R08689, EC 1.17.7.1). Catalysed by (E)-4-hydroxy-3-methylbut-2-enyl-diphosphate synthase: ispG (KKZ03_10215), ispG (KKZ03_12095). Alternatively: 1-Hydroxy-2-methyl-2-butenyl 4-diphosphate + H2O + Oxidized flavodoxin <=> 2-C-Methyl-D-erythritol 2,4-cyclodiphosphate + Reduced flavodoxin (R10859, EC 1.17.7.3). Catalysed by (E)-4-hydroxy-3-methylbut-2-enyl-diphosphate synthase: ispG.
7. 1-Hydroxy-2-methyl-2-butenyl 4-diphosphate <=> Isopentenyl diphosphate. 1-Hydroxy-2-methyl-2-butenyl 4-diphosphate + 2 Reduced ferredoxin + 2 H+ <=> Isopentenyl diphosphate + 2 Oxidized ferredoxin + H2O (R05884, EC 1.17.7.4). Catalysed by 4-hydroxy-3-methylbut-2-en-1-yl diphosphate reductase: ispH (KKZ03_17675).
8. Isopentenyl diphosphate <=> Dimethylallyl diphosphate. Reaction R01123. No gene is listed for this step.

## Lysine biosynthesis, DAP aminotransferase pathway, aspartate => lysine (module M00527, partly present)
1. L-Aspartate <=> 4-Phospho-L-aspartate. Reaction R00480 (KKZ03_19780), as in step 1 of module M00018.
2. 4-Phospho-L-aspartate <=> L-Aspartate 4-semialdehyde. Reaction R02291 (KKZ03_14790), as in step 2 of module M00018.
3. L-Aspartate 4-semialdehyde <=> (2S,4S)-4-Hydroxy-2,3,4,5-tetrahydrodipicolinate. L-Aspartate 4-semialdehyde + Pyruvate <=> (2S,4S)-4-Hydroxy-2,3,4,5-tetrahydrodipicolinate + H2O (R10147, EC 4.3.3.7). Catalysed by 4-hydroxy-tetrahydrodipicolinate synthase: dapA (KKZ03_15865), KKZ03_17770.
4. (2S,4S)-4-Hydroxy-2,3,4,5-tetrahydrodipicolinate <=> 2,3,4,5-Tetrahydrodipicolinate. 2,3,4,5-Tetrahydrodipicolinate + NAD+ + H2O <=> (2S,4S)-4-Hydroxy-2,3,4,5-tetrahydrodipicolinate + NADH + H+ (R04198, EC 1.17.1.8). Catalysed by 4-hydroxy-tetrahydrodipicolinate reductase: dapB (KKZ03_07790). Alternatively: 2,3,4,5-Tetrahydrodipicolinate + NADP+ + H2O <=> (2S,4S)-4-Hydroxy-2,3,4,5-tetrahydrodipicolinate + NADPH + H+ (R04199, EC 1.17.1.8). Catalysed by 4-hydroxy-tetrahydrodipicolinate reductase: dapB.
5. 2,3,4,5-Tetrahydrodipicolinate <=> LL-2,6-Diaminoheptanedioate. Reaction R07613. No gene is listed for this step.
6. LL-2,6-Diaminoheptanedioate <=> meso-2,6-Diaminoheptanedioate (R02735, EC 5.1.1.7). Catalysed by diaminopimelate epimerase: dapF (KKZ03_02485).
7. meso-2,6-Diaminoheptanedioate <=> L-Lysine. meso-2,6-Diaminoheptanedioate <=> L-Lysine + CO2 (R00451, EC 4.1.1.20). Catalysed by diaminopimelate decarboxylase: lysA (KKZ03_02480).

## Ornithine-ammonia cycle (module M00978, partly present)
1. Ammonia <=> L-Glutamine. ATP + L-Glutamate + Ammonia <=> ADP + Orthophosphate + L-Glutamine (R00253, EC 6.3.1.2). Catalysed by glutamine synthetase: glnA (KKZ03_08870), KKZ03_16130.
2. L-Glutamine <=> Carbamoyl phosphate. 2 ATP + L-Glutamine + HCO3- + H2O <=> 2 ADP + Orthophosphate + L-Glutamate + Carbamoyl phosphate (R00575, EC 6.3.5.5). Catalysed by carbamoyl-phosphate synthase large subunit: carB (KKZ03_01125); carbamoyl-phosphate synthase small subunit: carA (KKZ03_01130).
3. Carbamoyl phosphate <=> L-Citrulline. Carbamoyl phosphate + L-Ornithine <=> Orthophosphate + L-Citrulline (R01398, EC 2.1.3.3). Catalysed by ornithine carbamoyltransferase: argF (KKZ03_21390).
4. L-Citrulline <=> N-(L-Arginino)succinate. ATP + L-Citrulline + L-Aspartate <=> AMP + Diphosphate + N-(L-Arginino)succinate (R01954, EC 6.3.4.5). Catalysed by argininosuccinate synthase: KKZ03_10315.
5. N-(L-Arginino)succinate <=> L-Arginine. N-(L-Arginino)succinate <=> Fumarate + L-Arginine (R01086, EC 4.3.2.1). Catalysed by argininosuccinate lyase: argH (KKZ03_01135).
6. L-Arginine <=> CO2 + Ammonia. Reaction R13308. No gene is listed for this step.

## Glyoxylate cycle (module M00012, partly present)
1. Acetyl-CoA + Oxaloacetate <=> Citrate. Citrate + CoA <=> Acetyl-CoA + H2O + Oxaloacetate (R00351, EC 2.3.3.1). Catalysed by citrate synthase: gltA (KKZ03_10985), KKZ03_19520.
2. Citrate <=> cis-Aconitate. Citrate <=> cis-Aconitate + H2O (R01325, EC 4.2.1.3). Catalysed by aconitate hydratase 2 / 2-methylisocitrate dehydratase: acnB (KKZ03_17915).
3. cis-Aconitate <=> Isocitrate. Isocitrate <=> cis-Aconitate + H2O (R01900, EC 4.2.1.3). Catalysed by aconitate hydratase 2 / 2-methylisocitrate dehydratase: acnB.
4. Isocitrate <=> Glyoxylate. Reaction R00479. No gene is listed for this step.
5. Acetyl-CoA + Glyoxylate => (S)-Malate. Reaction R00472 or R00473 then R10612. No gene is listed for this step.
6. (S)-Malate <=> Oxaloacetate. (S)-Malate + NAD+ <=> Oxaloacetate + NADH + H+ (R00342, EC 1.1.1.37). Catalysed by malate dehydrogenase: KKZ03_00275.

## C10-C20 isoprenoid biosynthesis, bacteria (module M00364, partly present)
1. Dimethylallyl diphosphate + Isopentenyl diphosphate <=> Geranyl diphosphate. Dimethylallyl diphosphate + Isopentenyl diphosphate <=> Diphosphate + Geranyl diphosphate (R01658, EC 2.5.1.1). Catalysed by geranylgeranyl diphosphate synthase, type II: ispA (KKZ03_12925).
2. Geranyl diphosphate + Isopentenyl diphosphate <=> trans,trans-Farnesyl diphosphate. Geranyl diphosphate + Isopentenyl diphosphate <=> Diphosphate + trans,trans-Farnesyl diphosphate (R02003, EC 2.5.1.10). Catalysed by geranylgeranyl diphosphate synthase, type II: ispA.
3. trans,trans-Farnesyl diphosphate + Isopentenyl diphosphate <=> Geranylgeranyl diphosphate. trans,trans-Farnesyl diphosphate + Isopentenyl diphosphate <=> Diphosphate + Geranylgeranyl diphosphate (R02061, EC 2.5.1.29). Catalysed by geranylgeranyl diphosphate synthase, type II: ispA.

## Tyrosine biosynthesis, chorismate => arogenate => tyrosine (module M00040, partly present)
1. Chorismate <=> Prephenate (R01715, EC 5.4.99.5). Catalysed by chorismate mutase / prephenate dehydratase: pheA (KKZ03_11160).
2. Prephenate <=> L-Arogenate. Reaction R01731. No gene is listed for this step.
3. L-Arogenate <=> L-Tyrosine. L-Arogenate + NAD+ <=> L-Tyrosine + CO2 + NADH + H+ (R00732, EC 1.3.1.43). Catalysed by cyclohexadieny/prephenate dehydrogenase / 3-phosphoshikimate 1-carboxyvinyltransferase: KKZ03_11170.

## Further reactions
  Obtusifoliol <=> 4alpha-Methyl-5alpha-ergosta-8,14,24(28)-trien-3beta-ol. Obtusifoliol + 3 [Reduced NADPH---hemoprotein reductase] + 3 Oxygen <=> 4alpha-Methyl-5alpha-ergosta-8,14,24(28)-trien-3beta-ol + Formate + 3 [Oxidized NADPH---hemoprotein reductase] + 4 H2O (R05731, EC 1.14.14.154). Catalysed by sterol 14alpha-demethylase: KKZ03_03305.
  trans,trans-Farnesyl diphosphate <=> Presqualene diphosphate. 2 trans,trans-Farnesyl diphosphate <=> Diphosphate + Presqualene diphosphate (R00702, EC 2.5.1.96). Catalysed by 4,4'-diapophytoene synthase: KKZ03_12955.
  Lanosterol <=> 4,4-Dimethyl-5alpha-cholesta-8,14,24-trien-3beta-ol. Lanosterol + 3 [Reduced NADPH---hemoprotein reductase] + 3 Oxygen <=> 4,4-Dimethyl-5alpha-cholesta-8,14,24-trien-3beta-ol + Formate + 3 [Oxidized NADPH---hemoprotein reductase] + 4 H2O (R05640, EC 1.14.14.154). Catalysed by sterol 14alpha-demethylase: KKZ03_03305.
  trans-Anhydromevalonate 5-phosphate <=> Isopentenyl phosphate. trans-Anhydromevalonate 5-phosphate <=> Isopentenyl phosphate + CO2 (R12895, EC 4.1.1.126). Catalysed by flavin prenyltransferase: KKZ03_02620.
  2-Phosphoglycolate <=> Glycolate. 2-Phosphoglycolate + H2O <=> Glycolate + Orthophosphate (R01334, EC 3.1.3.18). Catalysed by phosphoglycolate phosphatase: KKZ03_17200.
  Glycolate + Oxygen <=> Glyoxylate + Hydrogen peroxide (R00475, EC 1.1.3.15). Catalysed by glycolate dehydrogenase iron-sulfur subunit: KKZ03_16510.
  Glyoxylate + L-Glutamate <=> 2-Oxoglutarate + Glycine. Glycine + 2-Oxoglutarate <=> Glyoxylate + L-Glutamate (R00372, EC 2.6.1.44). Catalysed by alanine-glyoxylate transaminase / serine-glyoxylate transaminase / serine-pyruvate transaminase: KKZ03_00265.
  Glycine <=> L-Serine. 5,10-Methylenetetrahydrofolate + Glycine + H2O <=> Tetrahydrofolate + L-Serine (R00945, EC 2.1.2.1). Catalysed by glycine hydroxymethyltransferase: KKZ03_00290.
  L-Serine + Glyoxylate <=> Hydroxypyruvate + Glycine (R00588, EC 2.6.1.45). Catalysed by alanine-glyoxylate transaminase / serine-glyoxylate transaminase / serine-pyruvate transaminase: KKZ03_00265.
  Glycine <=> Ammonia. Glycine + Tetrahydrofolate + NAD+ <=> 5,10-Methylenetetrahydrofolate + Ammonia + CO2 + NADH + H+ (R01221, EC 1.4.1.27). Catalysed by glycine cleavage system P protein (glycine dehydrogenase): gcvP (KKZ03_00575); dihydrolipoyl dehydrogenase: lpdA (KKZ03_02760), lpdA (KKZ03_14555), lpdA (KKZ03_14815); glycine cleavage system T protein (aminomethyltransferase): gcvT (KKZ03_00580); glycine cleavage system H protein: gcvH (KKZ03_17615).
  Demethylmenaquinol <=> Menaquinol. Demethylmenaquinol + S-Adenosyl-L-methionine <=> Menaquinol + S-Adenosyl-L-homocysteine (R09736, EC 2.1.1.163). Catalysed by demethylmenaquinone methyltransferase / 2-methoxy-6-polyprenyl-1,4-benzoquinol methylase: ubiE.
  3,4-Dihydroxy-L-phenylalanine <=> 4,5-seco-Dopa. 3,4-Dihydroxy-L-phenylalanine + Oxygen <=> 4,5-seco-Dopa (R08836, EC 1.13.11.-). Catalysed by 4,5-DOPA dioxygenase extradiol: ygiD (KKZ03_12670).
  D-Fructose 6-phosphate <=> D-Mannose 6-phosphate. D-Mannose 6-phosphate <=> D-Fructose 6-phosphate (R00772, EC 5.3.1.8). Catalysed by mannose-1-phosphate guanylyltransferase / mannose-6-phosphate isomerase: KKZ03_18505.
  D-Mannose 6-phosphate <=> D-Mannose 1-phosphate (R01818, EC 5.4.2.8). Catalysed by phosphomannomutase: KKZ03_14990.
  D-Mannose 1-phosphate <=> GDP-mannose. GTP + D-Mannose 1-phosphate <=> Diphosphate + GDP-mannose (R00885, EC 2.7.7.13). Catalysed by mannose-1-phosphate guanylyltransferase / mannose-6-phosphate isomerase: KKZ03_18505.
  Anthraniloyl-CoA <=> 2-Methylquinolin-4-ol. Anthraniloyl-CoA + 2 Malonyl-CoA <=> 2-Methylquinolin-4-ol + 3 CO2 + 3 CoA (R12049, EC 2.3.1.-). Catalysed by acyl carrier protein: acpP (KKZ03_06985), KKZ03_10375, KKZ03_10380.
  Indoleglycerol phosphate <=> Indole. Indoleglycerol phosphate <=> Indole + D-Glyceraldehyde 3-phosphate (R02340, EC 4.2.1.20). Catalysed by tryptophan synthase alpha chain: trpA; tryptophan synthase beta chain: trpB.
  L-Methionine <=> S-Adenosyl-L-methionine. Orthophosphate + Diphosphate + S-Adenosyl-L-methionine <=> ATP + L-Methionine + H2O (R00177, EC 2.5.1.6). Catalysed by S-adenosylmethionine synthetase: metK (KKZ03_01800).
